One subsystem of BiGGr 562_59071, a genome-scale metabolic model of Escherichia coli (genome 562.59071): 14 reactions and 12 genes.
The model file names no subsystems; reactions are grouped by the subsystem or pathway that their identifiers have in BiGG, VMH, KEGG or MetaCyc, so a group may be only a fragment of its pathway.

1. HCO3 equilibration reaction
   CO2 + H2O <=> hydron + hydrogencarbonate  (cytosol)
   Genes: OMCLBPEP_02653 or OMCLBPEP_02856

2. Cyanate aminohydrolase, EC 4.2.1.104
   cyanate + 3 hydron + hydrogencarbonate => 2 CO2 + ammonium  (cytosol)
   Genes: OMCLBPEP_02857

3. Ureidoglycolate hydrolase, EC 3.5.1.116, 3.5.3.19
   H2O + 2 hydron + (-)-ureidoglycolate => CO2 + glyoxylate + 2 ammonium  (cytosol)
   Genes: OMCLBPEP_03014

4. Carbamate kinase, EC 2.7.2.2
   ATP(4-) + CO2 + ammonium <=> ADP(3-) + carbamoyl phosphate(2-) + 2 hydron  (cytosol)
   Genes: OMCLBPEP_03029

5. NADH:flavorubredoxin oxidoreductase, EC 1.7.1.14
   hydron + NADH(2-) + 2 nitric oxide => H2O + dinitrogen oxide + NAD(1-)  (cytosol)
   Genes: OMCLBPEP_01208 and OMCLBPEP_01209

6. Allantoate amidinohydrolase
   allantoate + H2O + 2 hydron => CO2 + ammonium + (S)-2-ureidoglycine zwitterion  (cytosol)
   Genes: OMCLBPEP_03024

7. ureidoglycine aminohydrolase
   H2O + (S)-2-ureidoglycine zwitterion => ammonium + (-)-ureidoglycolate  (cytosol)
   Genes: OMCLBPEP_03023

8. allantoinase, EC 3.5.2.5
   1-(5-hydroxy-2-oxo-2,3-dihydroimidazol-4-yl)urea + H2O => allantoate + hydron  (cytosol)
   Genes: OMCLBPEP_03020

9. nitric oxide dioxygenase, EC 1.14.12.17
   NADPH(4-) + 2 nitric oxide + 2 dioxygen => hydron + NADP(3-) + 2 nitrate  (cytosol)
   Genes: OMCLBPEP_01337

10. nitric oxide dioxygenase, EC 1.14.12.17
   NADH(2-) + 2 nitric oxide + 2 dioxygen => hydron + NAD(1-) + 2 nitrate  (cytosol)
   Genes: OMCLBPEP_01337

11. 4-(2-Aminoethyl)-1,2-benzenediol:oxygen oxidoreductase(deaminating)(flavin-containing), EC 1.4.3.21, 1.4.3.4, 1.4.9.2
   dopaminium(1+) + H2O + dioxygen => 3,4-dihydroxyphenylacetaldehyde + hydrogen peroxide + ammonium  (periplasm)
   Genes: OMCLBPEP_03972

12. Tyramine:oxygen oxidoreductase(deaminating)(flavin-containing) (periplasm), EC 1.4.3.21, 1.4.3.22, 1.4.3.4
   H2O + dioxygen + tyraminium => (4-hydroxyphenyl)acetaldehyde + hydrogen peroxide + ammonium  (periplasm)
   Genes: OMCLBPEP_03972

13. Phenethylamine oxidase, EC 1.4.3.21, 1.4.3.22, 1.4.3.4
   H2O + dioxygen + 2-phenylethanaminium => hydrogen peroxide + ammonium + phenylacetaldehyde  (periplasm)
   Genes: OMCLBPEP_03972

14. oxamate transcarbamoylase, EC 2.1.3.5
   oxalurate + phosphate => carbamoyl phosphate(2-) + oxamate  (cytosol)

Subsystem: Nitrogen metabolism